One subsystem of 1311.983 (emmamglass/Bacterial_Pathogens_GENRE_Database), a genome-scale metabolic model of Streptococcus agalactiae: 4 reactions and 4 genes.
The model file names no subsystems; reactions are grouped by the subsystem or pathway that their identifiers have in BiGG, VMH, KEGG or MetaCyc, so a group may be only a fragment of its pathway.
The model names genes by KEGG entries, such as llm:llmg_2331. These are probably homologs, not this organism's own genes.

1. Glutathione Reductase (Nadph), EC 1.6.4.2, 1.8.1.7
   Oxidized glutathione + NADPH + H+ <=> NADP + 2 GSH  (cytosol)
   Genes: llm:llmg_2331 or sagm:BSA_14560

2. Cytosol Aminopeptidase, EC 3.4.11.1, 3.4.11.2, 3.4.11.23
   R-S-Cysteinylglycine + H2O <=> R-S-Alanine + Glycine  (cytosol)
   Genes: sag:SAG0986

3. L-cysteinylglycine dipeptidase, EC 3.4.11.1, 3.4.11.2, 3.4.11.23
   Cys-Gly + H2O <=> Glycine + L-Cysteine  (cytosol)
   Genes: sag:SAG0986

4. Gamma-Glutamylcysteine Synthetase, EC 6.3.2.2
   ATP + L-Glutamate + L-Cysteine => gamma-Glutamylcysteine + ADP + Phosphate + H+  (cytosol)
   Genes: sagt:GBSCOH1_1668

Subsystem: Glutathione metabolism